Biosynthesis of various plant secondary metabolites - Flavobacteriaceae bacterium 3519-10
KEGG pathway fba00999
Organism: Flavobacteriaceae bacterium 3519-10 (Prokaryotes > Bacteria > Bacteroidota > unclassified Flavobacteriaceae)
The steps and any description are KEGG's general ones. This genome's genes are matched to them by orthology.
Class: Metabolism > Biosynthesis of other secondary metabolites

[Reactions]
* L-Methionine => S-Adenosyl-L-methionine. Orthophosphate + Diphosphate + S-Adenosyl-L-methionine <=> ATP + L-Methionine + H2O (R00177, EC 2.5.1.6). Catalysed by S-adenosylmethionine synthetase: FIC_00170.
* cis-beta-D-Glucosyl-2-hydroxycinnamate => cis-2-Hydroxycinnamate. cis-beta-D-Glucosyl-2-hydroxycinnamate + H2O <=> cis-2-Hydroxycinnamate + D-Glucose (R04998, EC 3.2.1.21). Catalysed by beta-glucosidase: FIC_01521.
